Ubiquinone and other terpenoid-quinone biosynthesis in Bacteroides oleiciplenus (metagenomic species pangenome msp_1578c)
Subsystem of Gut microbiome atlas model msp_1578c, a genome-scale metabolic model of Bacteroides oleiciplenus (metagenomic species pangenome msp_1578c). It holds 13 reactions.
The model file names no subsystems; reactions are grouped by the subsystem or pathway that their identifiers have in BiGG, VMH, KEGG or MetaCyc, so a group may be only a fragment of its pathway.

1. L-Tyrosine:2-oxoglutarate aminotransferase (rxn00527), EC 2.6.1.1, 2.6.1.1, 2.6.1.9, 2.6.1.5, 2.6.1.57, 2.6.1.9
   2-Oxoglutarate + L-Tyrosine <=> L-Glutamate + p-hydroxyphenylpyruvate  (cytosol)

2. O-succinylbenzoate-CoA synthase (rxn02832), EC 4.2.1.-, 4.2.1.113
   SHCHC => H2O + Succinylbenzoate  (cytosol)

3. 2-octaprenyl-6-hydroxyphenol methylase (rxn03395), EC 2.1.1.64
   S-Adenosyl-L-methionine + 2-Octaprenyl-6-hydroxyphenol => S-Adenosyl-homocysteine + H+ + 2-Octaprenyl-6-methoxyphenol  (cytosol)

4. 3-demethylubiquinone-9 3-o-methyltransferase (rxn11946), EC 2.1.1.64
   S-Adenosyl-L-methionine + 2-Octaprenyl-3-methyl-5-hydroxy-6-methoxy-1,4-benzoquinone <=> S-Adenosyl-homocysteine + Ubiquinone-8  (cytosol)

5. S-adenosyl-L-methionine:3-polyprenylcatechol 1-O-methyltransferase (rxn14029), EC 2.1.1.-
   S-Adenosyl-L-methionine + 3-Polyprenylcatechol <=> S-Adenosyl-homocysteine + 2-Polyprenyl-6-methoxyphenol  (cytosol)

6. rxn03397, EC 2.1.1.-
   S-Adenosyl-L-methionine + 2-Octaprenyl-6-methoxy-1,4-benzoquinone => S-Adenosyl-homocysteine + H+ + 2-Octaprenyl-3-methyl-6-methoxy-1,4-benzoquinone  (cytosol)

7. S-adenosyl-L-methionine:gamma-tocopherol 5-O-methyltransferase (rxn05004), EC 2.1.1.95
   S-Adenosyl-L-methionine + gamma-Tocopherol => S-Adenosyl-homocysteine + H+ + Vitamin E  (cytosol)

8. rxn05023, EC 3.1.2.-
   H2O + 1,4-Dihydroxy-2-naphthoyl-CoA => CoA + H+ + 1-4-Dihydroxy-2-naphthoate  (cytosol)

9. rxn04673, EC 2.5.1.-
   1-4-Dihydroxy-2-naphthoate + Phytyl diphosphate => CO2 + PPi + H+ + Demethylphylloquinone  (cytosol)

10. rxn04674, EC 2.1.1.-
   S-Adenosyl-L-methionine + Demethylphylloquinone => S-Adenosyl-homocysteine + H+ + Vitamin K1  (cytosol)

11. s-adenosylmethione:2-demethylmenaquinol methyltransferase (rxn06831), EC 2.1.1.-
   S-Adenosyl-L-methionine + H+ + 2dmmq7 => S-Adenosyl-homocysteine + mql7  (cytosol)

12. rxn07335, EC 2.1.1.95
   S-Adenosyl-L-methionine + delta-Tocopherol => S-Adenosyl-homocysteine + H+ + beta-Tocopherol  (cytosol)

13. 2-succinyl-5-enolpyruvyl-6-hydroxy-3-cyclohexene-1-carboxylate (rxn11702), EC 2.2.1.9
   2-Oxoglutarate + H+ + Isochorismate => CO2 + 2-Succinyl-5-enolpyruvyl-6-hydroxy-3-cyclohexene-1-carboxylate  (cytosol)